De Novo Triacylglycerol Biosynthesis TG(a-25:0/i-21:0/i-18:0) (SMP0039542, PW040446)

Organism: Homo sapiens
Category: Metabolic

Summary
A triglyceride (TG, triacylglycerol, TAG, or triacylglyceride) is an ester derived from glycerol and three fatty acids. Triglycerides are the main constituents of body fat in humans and other animals, as well as vegetable fat. They are also present in the blood to enable the bidirectional transference of adipose fat and blood glucose from the liver, and are a major component of human skin oils. (Wikipedia) De novo biosynthesis of triglycerides is also known as the phosphatidic acid pathway, and it is mainly associated with the liver and adipose tissue. All membrane-localized enzymes are coloured dark green in the image. First, dihydroxyacetone phosphate (or glycerone phosphate) from glycolysis is used by the cytosolic enzyme glycerol-3-phosphate dehydrogenase [NAD(+)] to synthesize sn-glycerol 3-phosphate. Second, the mitochondrial outer membrane enzyme glycerol-3-phosphate acyltransferase esterifies an acyl-group to the sn-1 position of sn-glycerol 3-phosphate to form 1-acyl-sn-glycerol 3-phosphate (lysophosphatidic acid or LPA). The next three steps are localized to the endoplasmic reticulum membrane. The enzyme 1-acyl-sn-glycerol-3-phosphate acyltransferase converts LPA into phosphatidic acid (1,2-diacyl-sn-glycerol 3-phosphate) by esterifying an acyl-group to the sn-2 position of the glycerol backbone. Next, magnesium-dependent phosphatidate phosphatase catalyzes the conversion of phosphatidic acid into diacylglycerol. Last, the enzyme diacylglycerol O-acyltransferase synthesizes triacylglycerol from diacylglycerol and a fatty acyl-CoA.

Proteins
Glycerol-3-phosphate acyltransferase 1, mitochondrial (GPAM, Q9HCL2); Glycerol-3-phosphate dehydrogenase [NAD(+)], cytoplasmic (GPD1, P21695); 1-acyl-sn-glycerol-3-phosphate acyltransferase alpha (AGPAT1, Q99943); Diacylglycerol O-acyltransferase 1 (DGAT1, O75907); Phosphatidate phosphatase LPIN1 (LPIN1, Q14693)

Metabolites
Anteisopentacosanoyl-CoA; Coenzyme A; DG(a-25:0/i-21:0/0:0); Dihydroxyacetone phosphate; Glycerol 3-phosphate; Hydrogen Ion; Isoheneicosanoyl-CoA; Isooctadecanoyl-CoA; LPA(a-25:0/0:0); NAD; NADH; PA(a-25:0/i-21:0); Phosphate; TG(a-25:0/i-21:0/i-18:0); Water

Steps
1. NADH + Dihydroxyacetone phosphate + Hydrogen Ion => NAD + Glycerol 3-phosphate; catalyst: Glycerol-3-phosphate dehydrogenase [NAD(+)], cytoplasmic (GPD1)
2. Anteisopentacosanoyl-CoA + Glycerol 3-phosphate => Coenzyme A + LPA(a-25:0/0:0); catalyst: Glycerol-3-phosphate acyltransferase 1, mitochondrial (GPAM)
3. LPA(a-25:0/0:0) + Isoheneicosanoyl-CoA => Coenzyme A + PA(a-25:0/i-21:0); catalyst: 1-acyl-sn-glycerol-3-phosphate acyltransferase alpha (AGPAT1)
4. PA(a-25:0/i-21:0) + Water => DG(a-25:0/i-21:0/0:0) + Phosphate; catalyst: Phosphatidate phosphatase LPIN1 (LPIN1)
5. DG(a-25:0/i-21:0/0:0) + Isooctadecanoyl-CoA => Coenzyme A + TG(a-25:0/i-21:0/i-18:0); catalyst: Diacylglycerol O-acyltransferase 1 (DGAT1)

Linked pathways
Glycolysis via Dihydroxyacetone phosphate

References
PMID 18238778, PMID 21873652, PMID 16214399, PMID 8944226, PMID 24549054, PMID 7772607, PMID 14702039, PMID 17974005